Cell Envelope Biosynthesis in Cellulosilyticum lentocellum DSM 5427
Subsystem of Cellulosilyticum lentocellum DSM 5427 (cgj-tang/MAMBO_MCMC_run), a genome-scale metabolic model of Cellulosilyticum lentocellum DSM 5427. It holds 44 reactions and 36 genes.
The model file names no subsystems; reactions are grouped by the subsystem or pathway that their identifiers have in BiGG, VMH, KEGG or MetaCyc, so a group may be only a fragment of its pathway.

- Acetoacetyl-ACP + H+ + NADPH ⇌ (3R)-3-Hydroxyacyl-[acyl-carrier protein] + NADP+ in the cytosol. 3-oxoacyl-[acyl-carrier-protein] reductase (n-C4:0) (EC 1.1.1.100), encoded by g.2732.peg.212 or g.2732.peg.310 or g.2732.peg.1458 or g.2732.peg.3786 or g.2732.peg.1149.
- H+ + Malonyl-[acyl-carrier protein] + Octanoyl-ACP (n-C8:0ACP) → 3-Oxodecanoyl-[acyl-carrier protein] + acyl carrier protein + CO2 in the cytosol. 3-oxoacyl-[acyl-carrier-protein] synthase (n-C10:0) (EC 2.3.1.41), encoded by (g.2732.peg.1571 and g.2732.peg.1516) or g.2732.peg.1360.
- 3-Oxodecanoyl-[acyl-carrier protein] + H+ + NADPH ⇌ (R)-3-Hydroxydecanoyl-[acyl-carrier protein] + NADP+ in the cytosol. 3-oxoacyl-[acyl-carrier-protein] reductase (n-C10:0) (EC 1.1.1.100), encoded by g.2732.peg.1149 or g.2732.peg.212 or g.2732.peg.310 or g.2732.peg.1458 or g.2732.peg.3786.
- acyl carrier protein + ATP + laurate → AMP + Dodecanoyl-ACP (n-C12:0ACP) + Diphosphate in the cytosol. acyl-[acyl-carrier-protein] synthetase  (n-C12:0) (EC 6.2.1.20), no gene assigned.
- Dodecanoyl-ACP (n-C12:0ACP) + H+ + Malonyl-[acyl-carrier protein] → 3-Oxotetradecanoyl-[acyl-carrier protein] + acyl carrier protein + CO2 in the cytosol. 3-oxoacyl-[acyl-carrier-protein] synthase (n-C14:0) (EC 2.3.1.41), encoded by (g.2732.peg.1516 and g.2732.peg.1571) or g.2732.peg.1360.
- 3-Oxotetradecanoyl-[acyl-carrier protein] + H+ + NADPH ⇌ (R)-3-Hydroxytetradecanoyl-[acyl-carrier protein] + NADP+ in the cytosol. 3-oxoacyl-[acyl-carrier-protein] reductase (n-C14:0) (EC 1.1.1.100), encoded by g.2732.peg.1149 or g.2732.peg.3786 or g.2732.peg.1458 or g.2732.peg.212 or g.2732.peg.310.
- Decanoyl-ACP (n-C10:0ACP) + H+ + Malonyl-[acyl-carrier protein] → 3-Oxododecanoyl-[acyl-carrier protein] + acyl carrier protein + CO2 in the cytosol. 3-oxoacyl-[acyl-carrier-protein] synthase (n-C12:0) (EC 2.3.1.41), encoded by (g.2732.peg.1571 and g.2732.peg.1516) or g.2732.peg.1360.
- 3-Oxododecanoyl-[acyl-carrier protein] + H+ + NADPH ⇌ (R)-3-Hydroxydodecanoyl-[acyl-carrier protein] + NADP+ in the cytosol. 3-oxoacyl-[acyl-carrier-protein] reductase (n-C12:0) (EC 1.1.1.100), encoded by g.2732.peg.1149 or g.2732.peg.310 or g.2732.peg.212 or g.2732.peg.1458 or g.2732.peg.3786.
- cis-dec-3-enoyl-[acyl-carrier protein] (n-C10:1) + H+ + Malonyl-[acyl-carrier protein] → 3-oxo-cis-dodec-5-enoyl-[acyl-carrier protein] + acyl carrier protein + CO2 in the cytosol. 3-oxoacyl-[acyl-carrier-protein] synthase (n-C12:1) (EC 2.3.1.41), no gene assigned.
- H+ + Malonyl-[acyl-carrier protein] + Myristoyl-ACP (n-C14:0ACP) → 3-Oxohexadecanoyl-[acyl-carrier protein] + acyl carrier protein + CO2 in the cytosol. 3-oxoacyl-[acyl-carrier-protein] synthase (n-C16:0) (EC 2.3.1.41), encoded by (g.2732.peg.1516 and g.2732.peg.1571) or g.2732.peg.1360.
- 3-Oxohexadecanoyl-[acyl-carrier protein] + H+ + NADPH ⇌ R-3-hydroxypalmitoyl-[acyl-carrier protein] + NADP+ in the cytosol. 3-oxoacyl-[acyl-carrier-protein] reductase (n-C16:0) (EC 1.1.1.100), encoded by g.2732.peg.1149 or g.2732.peg.3786 or g.2732.peg.1458 or g.2732.peg.310 or g.2732.peg.212.
- H+ + Malonyl-[acyl-carrier protein] + cis-tetradec-7-enoyl-[acyl-carrier protein] (n-C14:1) → 3-oxo-cis-palm-9-eoyl-[acyl-carrier protein] + acyl carrier protein + CO2 in the cytosol. 3-oxoacyl-[acyl-carrier-protein] synthase (n-C16:1) (EC 2.3.1.41), no gene assigned.
- H+ + Malonyl-[acyl-carrier protein] + Palmitoyl-ACP (n-C16:0ACP) → 3-Oxooctadecanoyl-[acyl-carrier protein] + acyl carrier protein + CO2 in the cytosol. 3-oxoacyl-[acyl-carrier-protein] synthase (n-C18:0) (EC 2.3.1.41), encoded by g.2732.peg.1571 and g.2732.peg.1516.
- 3-Oxooctadecanoyl-[acyl-carrier protein] + H+ + NADPH ⇌ (R)-3-Hydroxyoctadecanoyl-[acyl-carrier protein] + NADP+ in the cytosol. 3-oxoacyl-[acyl-carrier-protein] reductase (n-C18:0) (EC 1.1.1.100), encoded by g.2732.peg.1458 or g.2732.peg.3786 or g.2732.peg.310 or g.2732.peg.212 or g.2732.peg.1149.
- Butyryl-ACP (n-C4:0ACP) + H+ + Malonyl-[acyl-carrier protein] → 3-Oxohexanoyl-[acyl-carrier protein] + acyl carrier protein + CO2 in the cytosol. 3-oxoacyl-[acyl-carrier-protein] synthase (n-C6:0) (EC 2.3.1.41), encoded by (g.2732.peg.1516 and g.2732.peg.1571) or g.2732.peg.1360.
- 3-Oxohexanoyl-[acyl-carrier protein] + H+ + NADPH ⇌ (R)-3-Hydroxyhexanoyl-[acyl-carrier protein] + NADP+ in the cytosol. 3-oxoacyl-[acyl-carrier-protein] reductase (n-C6:0) (EC 1.1.1.100), encoded by g.2732.peg.3786 or g.2732.peg.1458 or g.2732.peg.212 or g.2732.peg.310 or g.2732.peg.1149.
- H+ + Hexanoyl-ACP (n-C6:0ACP) + Malonyl-[acyl-carrier protein] → 3-Oxooctanoyl-[acyl-carrier protein] + acyl carrier protein + CO2 in the cytosol. 3-oxoacyl-[acyl-carrier-protein] synthase (n-C8:0) (EC 2.3.1.41), encoded by (g.2732.peg.1571 and g.2732.peg.1516) or g.2732.peg.1360.
- 3-Oxooctanoyl-[acyl-carrier protein] + H+ + NADPH ⇌ (R)-3-Hydroxyoctanoyl-[acyl-carrier protein] + NADP+ in the cytosol. 3-oxoacyl-[acyl-carrier-protein] reductase (n-C8:0) (EC 1.1.1.100), encoded by g.2732.peg.310 or g.2732.peg.212 or g.2732.peg.3786 or g.2732.peg.1458 or g.2732.peg.1149.
- H+ + NADH + trans-3-cis-5-dodecenoyl-[acyl-carrier protein] → cis-dodec-5-enoyl-[acyl-carrier protein] (n-C12:1) + NAD+ in the cytosol. enoyl-[acyl-carrier-protein] reductase (NADH) (n-C12:1) (EC 1.3.1.9), no gene assigned.
- cis-dodec-5-enoyl-[acyl-carrier protein] (n-C12:1) + H+ + Malonyl-[acyl-carrier protein] → 3-oxo-cis-myristol-7-eoyl-[acyl-carrier protein] + acyl carrier protein + CO2 in the cytosol. 3-oxoacyl-[acyl-carrier-protein] synthase (n-C14:1) (EC 2.3.1.41), no gene assigned.
- H+ + NADH + trans-3-cis-9-palmitoleoyl-[acyl-carrier protein] → cis-hexadec-9-enoyl-[acyl-carrier protein] (n-C16:1) + NAD+ in the cytosol. enoyl-[acyl-carrier-protein] reductase (NADH) (n-C16:1) (EC 1.3.1.9), no gene assigned.
- H+ + cis-hexadec-9-enoyl-[acyl-carrier protein] (n-C16:1) + Malonyl-[acyl-carrier protein] → 3-oxo-cis-vacc-11-enoyl-[acyl-carrier protein] + acyl carrier protein + CO2 in the cytosol. 3-oxoacyl-[acyl-carrier-protein] synthase (n-C18:1) (EC 2.3.1.41), no gene assigned.
- H+ + NADH + trans-3-cis-11-vacceoyl-[acyl-carrier protein] → NAD+ + cis-octadec-11-enoyl-[acyl-carrier protein] (n-C18:1) in the cytosol. enoyl-[acyl-carrier-protein] reductase (NADH) (n-C18:1) (EC 1.3.1.9), no gene assigned.
- etha → acetaldehyde + Ammonium in the cytosol. Ethanolamine ammonia-lyase (EC 4.3.1.7), encoded by g.2732.peg.2067 or g.2732.peg.2763 or g.2732.peg.2291.
- Acetyl-CoA + D-Glucosamine 1-phosphate → N-Acetyl-D-glucosamine 1-phosphate + CoA + H+ in the cytosol. glucosamine-1-phosphate N-acetyltransferase (EC 2.3.1.157), encoded by g.2732.peg.1055 and g.2732.peg.1055.
- N-Acetyl-D-glucosamine 1-phosphate + H+ + UTP → Diphosphate + UDP-N-acetyl-alpha-D-glucosamine(2-) in the cytosol. UDP-N-acetylglucosamine diphosphorylase (EC 2.7.7.23), encoded by (g.2732.peg.1055 and g.2732.peg.1055) or g.2732.peg.1489.
- UDP-N-acetyl-alpha-D-glucosamine(2-) + Undecaprenyl phosphate → UMP + Undecaprenyl diphospho N-acetyl-glucosamine in the cytosol. UDP-N-acetylglucosamine:undecaprenylphosphate N-acetylglucosamine -1-phosphate transferase (EC 2.7.8.33), encoded by g.2732.peg.1140.
- UDP-N-acetyl-alpha-D-glucosamine(2-) ⇌ UDP-N-acetyl-D-mannosamine in the cytosol. UDP-N-acetylglucosamine 2-epimerase (EC 5.1.3.14), encoded by g.2732.peg.1856 or g.2732.peg.766.
- UDP-N-acetyl-alpha-D-glucosamine(2-) + Undecaprenyl-diphospho-N-acetylmuramoyl-L-alanyl-D-glutamyl-meso-2,6-diaminopimeloyl-D-alanyl-D-alanine → H+ + Undecaprenyl-diphospho-N-acetylmuramoyl-(N-acetylglucosamine)-L-ala-D-glu-meso-2,6-diaminopimeloyl-D-ala-D-ala + UDP in the cytosol. UDP-N-acetylglucosamine-N-acetylmuramyl-(pentapeptide)pyrophosphoryl-undecaprenol N-acetylglucosamine transferase (EC 2.4.1.227), encoded by g.2732.peg.2027.
- dTTP + D-Glucose 1-phosphate + H+ → dTDP-glucose(2-) + Diphosphate in the cytosol. glucose-1-phosphate thymidylyltransferase (EC 2.7.7.24), encoded by g.2732.peg.3708.
- dTDP-glucose(2-) → dTDP-4-dehydro-6-deoxy-alpha-D-glucose(2-) + H2O in the cytosol. dTDPglucose 4,6-dehydratase (EC 4.2.1.46), encoded by g.2732.peg.3127.
- dTDP-4-dehydro-6-deoxy-alpha-D-glucose(2-) → dTDP-4-dehydro-6-deoxy-L-mannose(2-) in the cytosol. dTDP-4-dehydrorhamnose 3,5-epimerase (EC 5.1.3.13), encoded by g.2732.peg.3450.
- D-Fructose 6-phosphate + L-glutamine → D-Glucosamine 6-phosphate + L-glutamate(1-) in the cytosol. glutamine-fructose-6-phosphate transaminase (EC 2.6.1.16), encoded by g.2732.peg.1917.
- D-Glucosamine 1-phosphate ⇌ D-Glucosamine 6-phosphate in the cytosol. phosphoglucosamine mutase (EC 5.4.2.10), encoded by g.2732.peg.1744 or g.2732.peg.839.
- D-Glutamate ⇌ L-glutamate(1-) in the cytosol. glutamate racemase (EC 5.1.1.3), encoded by g.2732.peg.3861 or g.2732.peg.2791.
- GDP + H+ + D-Mannose 1-phosphate → GDP-alpha-D-mannose(2-) + phosphate in the cytosol. mannose-1-phosphate guanylyltransferase (GDP) (EC 2.7.7.22), encoded by g.2732.peg.3166 or g.2732.peg.3166.
- GDP-alpha-D-mannose(2-) → GDP-4-dehydro-6-deoxy-alpha-D-mannose(2-) + H2O in the cytosol. GDP-D-mannose dehydratase (EC 4.2.1.47), encoded by g.2732.peg.3607.
- H+ + NADPH + UDP-N-acetyl-3-O-(1-carboxyvinyl)-D-glucosamine → NADP+ + UDP-N-acetylmuramate in the cytosol. UDP-N-acetylenolpyruvoylglucosamine reductase (EC 1.1.1.158), encoded by g.2732.peg.1671.
- L-alanine + ATP + UDP-N-acetylmuramate → ADP + H+ + phosphate + UDP-N-acetylmuramoyl-L-alanine in the cytosol. UDP-N-acetylmuramoyl-L-alanine synthetase (EC 6.3.2.8), encoded by g.2732.peg.1663.
- ATP + D-Glutamate + UDP-N-acetylmuramoyl-L-alanine → ADP + H+ + phosphate + UDP-N-acetylmuramoyl-L-alanyl-D-glutamate in the cytosol. UDP-N-acetylmuramoyl-L-alanyl-D-glutamate synthetase (EC 6.3.2.9), encoded by g.2732.peg.957.
- meso-2,6-Diaminoheptanedioate + ATP + UDP-N-acetylmuramoyl-L-alanyl-D-glutamate → ADP + H+ + phosphate + UDP-N-acetylmuramoyl-L-alanyl-D-gamma-glutamyl-meso-2,6-diaminopimelate in the cytosol. UDP-N-acetylmuramoyl-L-alanyl-D-glutamyl-meso-2,6-diaminopimelate synthetase (EC 6.3.2.13), encoded by g.2732.peg.437 or g.2732.peg.3367.
- D-Alanyl-D-alanine + ATP + UDP-N-acetylmuramoyl-L-alanyl-D-gamma-glutamyl-meso-2,6-diaminopimelate → ADP + H+ + phosphate + UDP-N-acetylmuramoyl-L-alanyl-D-glutamyl-meso-2,6-diaminopimeloyl-D-alanyl-D-alanine in the cytosol. UDP-N-acetylmuramoyl-L-alanyl-D-glutamyl-meso-2,6-diaminopimeloyl-D-alanyl-D-alanine synthetase (EC 6.3.2.15), encoded by g.2732.peg.246.
- Undecaprenyl phosphate + UDP-N-acetylmuramoyl-L-alanyl-D-glutamyl-meso-2,6-diaminopimeloyl-D-alanyl-D-alanine → Undecaprenyl-diphospho-N-acetylmuramoyl-L-alanyl-D-glutamyl-meso-2,6-diaminopimeloyl-D-alanyl-D-alanine + UMP in the cytosol. phospho-N-acetylmuramoyl-pentapeptide-transferase (meso-2,6-diaminopimelate) (EC 2.7.8.13), encoded by g.2732.peg.58.
- H2O + Undecaprenyl diphosphate → H+ + phosphate + Undecaprenyl phosphate in the cytosol. undecaprenyl-diphosphatase (EC 3.6.1.27), encoded by g.2732.peg.2268 or g.2732.peg.2319.